# Biosynthesis of amino acids - Campylobacter sp. GTC17093
KEGG pathway camq01230
Organism: Campylobacter sp. GTC17093
The steps and any description are KEGG's general ones. This genome's genes are matched to them by orthology.
Only part of this genome's gene assignments is listed here.
Class: Pathway map

This map presents a modular architecture of the biosynthesis pathways of twenty amino acids, which may be viewed as consisting of the core part and its extensions. The core part is the KEGG module for conversion of three-carbon compounds from glyceraldehyde-3P to pyruvate, together with the pathways around serine and glycine. This KEGG module is the most conserved one in the KEGG MODULE database and is found in almost all the completely sequenced genomes. The extensions are the pathways containing the reaction modules RM001, RM033, RM032, and RM002 for biosynthesis of branched-chain amino acids (left) and basic amino acids (bottom), and the pathways for biosynthesis of histidine and aromatic amino acids (top right). It is interesting to note that the so-called essential amino acids that cannot be synthesized in human and other organisms generally appear in these extensions. Furthermore, the bottom extension of basic amino acids appears to be most divergent containing multiple pathways for lysine biosynthesis and multiple gene sets for arginine biosynthesis.

## Reactions
(2S,4S)-4-Hydroxy-2,3,4,5-tetrahydrodipicolinate => 2,3,4,5-Tetrahydrodipicolinate. 2,3,4,5-Tetrahydrodipicolinate + NAD+ + H2O <=> (2S,4S)-4-Hydroxy-2,3,4,5-tetrahydrodipicolinate + NADH + H+ (R04198, EC 1.17.1.8). Catalysed by 4-hydroxy-tetrahydrodipicolinate reductase: dapB (GTC17093_10660).
(2S,4S)-4-Hydroxy-2,3,4,5-tetrahydrodipicolinate => 2,3,4,5-Tetrahydrodipicolinate. 2,3,4,5-Tetrahydrodipicolinate + NADP+ + H2O <=> (2S,4S)-4-Hydroxy-2,3,4,5-tetrahydrodipicolinate + NADPH + H+ (R04199, EC 1.17.1.8). Catalysed by 4-hydroxy-tetrahydrodipicolinate reductase: dapB.
2-Dehydro-3-deoxy-D-arabino-heptonate 7-phosphate => 3-Dehydroquinate. 2-Dehydro-3-deoxy-D-arabino-heptonate 7-phosphate <=> 3-Dehydroquinate + Orthophosphate (R03083, EC 4.2.3.4). Catalysed by 3-dehydroquinate synthase: aroB (GTC17093_08830).
Phosphoenolpyruvate => Pyruvate. ATP + Pyruvate <=> ADP + Phosphoenolpyruvate (R00200, EC 2.7.1.40). Catalysed by pyruvate kinase: pyk (GTC17093_10840).
L-Threonine => 2-Oxobutanoate. L-Threonine <=> 2-Oxobutanoate + Ammonia (R00996, EC 4.3.1.19). Catalysed by threonine dehydratase: ilvA (GTC17093_12270).
L-Methionine => S-Adenosyl-L-methionine. Orthophosphate + Diphosphate + S-Adenosyl-L-methionine <=> ATP + L-Methionine + H2O (R00177, EC 2.5.1.6). Catalysed by S-adenosylmethionine synthetase: metK (GTC17093_14850).
Phenylpyruvate => L-Phenylalanine. L-Phenylalanine + 2-Oxoglutarate <=> Phenylpyruvate + L-Glutamate (R00694, EC 2.6.1.9). Catalysed by histidinol-phosphate aminotransferase: hisC (GTC17093_10120).
3-(4-Hydroxyphenyl)pyruvate => L-Tyrosine. L-Tyrosine + 2-Oxoglutarate <=> 3-(4-Hydroxyphenyl)pyruvate + L-Glutamate (R00734, EC 2.6.1.9). Catalysed by histidinol-phosphate aminotransferase: hisC.
3-(Imidazol-4-yl)-2-oxopropyl phosphate => L-Histidinol phosphate. L-Histidinol phosphate + 2-Oxoglutarate <=> 3-(Imidazol-4-yl)-2-oxopropyl phosphate + L-Glutamate (R03243, EC 2.6.1.9). Catalysed by histidinol-phosphate aminotransferase: hisC.
L-Serine => Pyruvate. L-Serine <=> Pyruvate + Ammonia (R00220, EC 4.3.1.19). Catalysed by threonine dehydratase: ilvA.

## Modules complete in this genome
Isoleucine biosynthesis, threonine => 2-oxobutanoate => isoleucine (M00570)
